Selenocompound metabolism in an organism or community that the file does not name
Subsystem of cmtKEGG (sysbiomics/Cordyceps_militaris-GEM), a genome-scale metabolic model of an organism or community that the file does not name. It holds 12 reactions and 9 genes.

reaction | equation | compartment | EC | gene rule | PMID
hydrogen selenide:NADP+ oxidoreductase | 3 H2O + 3 NADP+ + Hydrogen selenide -> 3 NADPH + 5 H+ + Selenite | system | 1.8.1.9 | CCM_05420 | -
Painter reaction | 4 Glutathione + 2 H+ + Selenite -> 3 H2O + Glutathione disulfide + Selenodiglutathione | system | - | - | -
R09368 | Glutathione + Selenodiglutathione -> Glutathione disulfide + Glutathioselenol | system | - | - | -
ATP:selenate adenylyltransferase | ATP + Selenate -> Diphosphate + Adenylylselenate | system | 2.7.7.4 | CCM_06434 | -
O-phosphorylhomoserine:selenocysteine Se-(3-amino-3-carboxypropyl)transferase; | L-Selenocysteine + O-Phosphorylhomoserine -> Orthophosphate + L-Selenocystathionine | system | 2.5.1.48 | CCM_01210 or CCM_08893 | -
Selenocystathionine L-homocysteine-lyase (deaminating) | H2O + L-Selenocystathionine -> Ammonia + Pyruvate + Selenohomocysteine | system | 4.4.1.8 | CCM_02946 | -
5-methyltetrahydropteroyltri-L-glutamate:L-selenohomocysteine Se-methyltransferase | 5-Methyltetrahydropteroyltri-L-glutamate + Selenohomocysteine -> Tetrahydropteroyltri-L-glutamate + L-Selenomethionine | system | 2.1.1.13, 2.1.1.14 | CCM_08535 | -
Selenomethionine methanethiol-lyase (deaminating) | H2O + L-Selenomethionine -> Ammonia + 2-Oxobutanoate + Methaneselenol | system | 4.4.1.1, 4.4.1.11 | CCM_07010 | -
Selenomethionine:tRNAMet ligase (AMP-forming) | ATP + tRNA(Met) + L-Selenomethionine -> Diphosphate + AMP + Selenomethionyl-tRNA(Met) | system | 6.1.1.10 | CCM_00011 or CCM_07913 | -
O4-succinyl-L-homoserine:L-selenocysteine Se-(3-amino-3-carboxypropyl)transferase; | O-Succinyl-L-homoserine + L-Selenocysteine -> Succinate + L-Selenocystathionine | system | 2.5.1.48 | CCM_01210 or CCM_08893 | -
Se-methyl-L-selenocysteine methaneselenol-lyase (deaminating; pyruvate-forming) | H2O + Se-Methyl-L-selenocysteine -> Ammonia + Pyruvate + Methaneselenol | system | 4.4.1.1, 4.4.1.13 | CCM_07010 | -
methaneselenol:NADP+ oxidoreductase | 2 NADPH + 2 H+ + Methylselenic acid -> 2 H2O + 2 NADP+ + Methaneselenol | system | 1.8.1.9 | CCM_05420 | -